Pathway: Pyrimidine metabolism - Streptococcus agalactiae 2-22 (serotype Ib)
KEGG pathway sagl00240
Organism: Streptococcus agalactiae 2-22 (serotype Ib) (Prokaryotes > Bacteria > Bacilli > Streptococcus)
The steps and any description are KEGG's general ones. This genome's genes are matched to them by orthology.
Class: Metabolism > Nucleotide metabolism

Pyrimidine deoxyribonucleotide biosynthesis, UDP => dTTP (module M00938, complete in this genome):
1) UDP => dUDP. dUDP + Thioredoxin disulfide + H2O <=> Thioredoxin + UDP (R02018, EC 1.17.4.1). Catalysed by ribonucleoside-diphosphate reductase alpha chain: GBS222_0381, GBS222_0690; ribonucleoside-diphosphate reductase beta chain: nrdF (GBS222_0379), nrdF (GBS222_0689).
2) dUDP <=> dUTP. ATP + dUDP <=> ADP + dUTP (R02331, EC 2.7.4.6). Catalysed by nucleoside-diphosphate kinase: ndk (GBS222_0771).
3) dUTP => dUMP. dUTP + H2O <=> dUMP + Diphosphate (R02100, EC 3.6.1.23). Catalysed by dUTP diphosphatase: dut (GBS222_0260).
4) dUMP => dTMP. dUMP + 5,10-Methylenetetrahydrofolate <=> Dihydrofolate + dTMP (R02101, EC 2.1.1.45). Catalysed by thymidylate synthase: thyA (GBS222_1069).
5) dTMP => dTDP. ATP + dTMP <=> ADP + dTDP (R02094, EC 2.7.4.9). Catalysed by dTMP kinase: tmk (GBS222_1307).
6) dTDP <=> dTTP. ATP + dTDP <=> ADP + dTTP (R02093, EC 2.7.4.6). Catalysed by nucleoside-diphosphate kinase: ndk.

Pyrimidine ribonucleotide biosynthesis, UMP => UDP/UTP,CDP/CTP (module M00052, complete in this genome):
1) UMP <=> UDP. ATP + UMP <=> ADP + UDP (R00158, EC 2.7.4.22). Catalysed by uridylate kinase: pyrH (GBS222_1254).
2) UDP <=> UTP. ATP + UDP <=> ADP + UTP (R00156, EC 2.7.4.6). Catalysed by nucleoside-diphosphate kinase: ndk.
3) UTP => CTP. ATP + UTP + Ammonia <=> ADP + Orthophosphate + CTP (R00571, EC 6.3.4.2). Catalysed by CTP synthase: pyrG (GBS222_0258). Alternatively: ATP + UTP + L-Glutamine + H2O <=> ADP + Orthophosphate + CTP + L-Glutamate (R00573, EC 6.3.4.2). Catalysed by CTP synthase: pyrG.
4) CTP <=> CDP. ATP + CDP <=> ADP + CTP (R00570, EC 2.7.4.6). Catalysed by nucleoside-diphosphate kinase: ndk.

Deoxyribonucleotide biosynthesis, ADP/GDP/CDP/UDP => dATP/dGTP/dCTP/dUTP (module M00053, complete in this genome):
1) ADP => dADP. dADP + Thioredoxin disulfide + H2O <=> Thioredoxin + ADP (R02017, EC 1.17.4.1). Catalysed by ribonucleoside-diphosphate reductase alpha chain: GBS222_0381, GBS222_0690; ribonucleoside-diphosphate reductase beta chain: nrdF.
2) dADP => dATP. ATP + dADP <=> ADP + dATP (R01137, EC 2.7.4.6). Catalysed by nucleoside-diphosphate kinase: ndk.
3) New starting compound: GDP => dGDP. dGDP + Thioredoxin disulfide + H2O <=> GDP + Thioredoxin (R02019, EC 1.17.4.1). Catalysed by ribonucleoside-diphosphate reductase alpha chain: GBS222_0381, GBS222_0690; ribonucleoside-diphosphate reductase beta chain: nrdF.
4) dGDP => dGTP. ATP + dGDP <=> ADP + dGTP (R01857, EC 2.7.4.6). Catalysed by nucleoside-diphosphate kinase: ndk.
5) New starting compound: CDP => dCDP. dCDP + Thioredoxin disulfide + H2O <=> Thioredoxin + CDP (R02024, EC 1.17.4.1). Catalysed by ribonucleoside-diphosphate reductase alpha chain: GBS222_0381, GBS222_0690; ribonucleoside-diphosphate reductase beta chain: nrdF.
6) dCDP <=> dCTP. ATP + dCDP <=> ADP + dCTP (R02326, EC 2.7.4.6). Catalysed by nucleoside-diphosphate kinase: ndk.
7) New starting compound: UDP => dUDP. Reaction R02018 (GBS222_0381, GBS222_0690, nrdF), as in step 1 of module M00938.
8) dUDP <=> dUTP. Reaction R02331 (ndk), as in step 2 of module M00938.

De novo pyrimidine biosynthesis, glutamine (+ PRPP) => UMP (module M00051, partly present):
1) L-Glutamine => Carbamoyl phosphate. 2 ATP + L-Glutamine + HCO3- + H2O <=> 2 ADP + Orthophosphate + L-Glutamate + Carbamoyl phosphate (R00575, EC 6.3.5.5). Catalysed by carbamoyl-phosphate synthase large subunit: carB (GBS222_0867), GBS222_1115; carbamoyl-phosphate synthase small subunit: carA (GBS222_0868), carA (GBS222_1116).
2) Carbamoyl phosphate => N-Carbamoyl-L-aspartate. Carbamoyl phosphate + L-Aspartate <=> Orthophosphate + N-Carbamoyl-L-aspartate (R01397, EC 2.1.3.2). Catalysed by aspartate carbamoyltransferase catalytic subunit: pyrB (GBS222_0869).
3) N-Carbamoyl-L-aspartate <=> (S)-Dihydroorotate. (S)-Dihydroorotate + H2O <=> N-Carbamoyl-L-aspartate (R01993, EC 3.5.2.3). Catalysed by dihydroorotase: pyrC (GBS222_0870).
4) (S)-Dihydroorotate <=> Orotate. (S)-Dihydroorotate + Fumarate <=> Orotate + Succinate (R01867, EC 1.3.98.1). Catalysed by dihydroorotate dehydrogenase (fumarate): pyrD (GBS222_0484).
5) Orotate + 5-Phospho-alpha-D-ribose 1-diphosphate <=> Orotidine 5'-phosphate. Orotidine 5'-phosphate + Diphosphate <=> Orotate + 5-Phospho-alpha-D-ribose 1-diphosphate (R01870, EC 2.4.2.10). Catalysed by orotate phosphoribosyltransferase: pyrE (GBS222_0871).
6) Orotidine 5'-phosphate => UMP. Orotidine 5'-phosphate <=> UMP + CO2 (R00965, EC 4.1.1.23). Catalysed by orotidine-5'-phosphate decarboxylase: pyrF (GBS222_0872).

Further reactions:
* Uracil => UMP. UMP + Diphosphate <=> Uracil + 5-Phospho-alpha-D-ribose 1-diphosphate (R00966, EC 2.4.2.9). Catalysed by uracil phosphoribosyltransferase: upp (GBS222_1316); pyrimidine operon attenuation protein / uracil phosphoribosyltransferase: pyrR (GBS222_1117).
* Uridine => UMP. ATP + Uridine <=> ADP + UMP (R00964, EC 2.7.1.48). Catalysed by uridine kinase: udk (GBS222_0697).
* Uridine => UMP. UTP + Uridine <=> UDP + UMP (R00967). Catalysed by uridine kinase: udk.
* Uridine => UMP. GTP + Uridine <=> GDP + UMP (R00968, EC 2.7.1.48). Catalysed by uridine kinase: udk.
* Uridine => UMP. ITP + Uridine <=> IDP + UMP (R00970). Catalysed by uridine kinase: udk.
* Uridine <=> Uracil. Uridine + Orthophosphate <=> Uracil + alpha-D-Ribose 1-phosphate (R01876, EC 2.4.2.3). Catalysed by uridine phosphorylase: udp (GBS222_1678).
* Uridine => UMP. dGTP + Uridine <=> dGDP + UMP (R01880). Catalysed by uridine kinase: udk.
* Uridine => UMP. dTTP + Uridine <=> dTDP + UMP (R02097). Catalysed by uridine kinase: udk.
* Uridine => UMP. dCTP + Uridine <=> dCDP + UMP (R02327). Catalysed by uridine kinase: udk.
* Uridine => UMP. dUTP + Uridine <=> dUDP + UMP (R02332). Catalysed by uridine kinase: udk.
* dUMP => dUDP. ATP + dUMP <=> ADP + dUDP (R02098, EC 2.7.4.9). Catalysed by dTMP kinase: tmk.
* Deoxyuridine => dUMP. ATP + Deoxyuridine <=> ADP + dUMP (R02099, EC 2.7.1.21). Catalysed by thymidine kinase: tdk (GBS222_0902).
* Deoxyuridine <=> Uracil. Deoxyuridine + Orthophosphate <=> Uracil + 2-Deoxy-D-ribose 1-phosphate (R02484, EC 2.4.2.3). Catalysed by uridine phosphorylase: udp.
* Thymidine => dTMP. ATP + Thymidine <=> ADP + dTMP (R01567, EC 2.7.1.21). Catalysed by thymidine kinase: tdk.
* UTP => dUTP. UTP + Formate <=> dUTP + CO2 + H2O (R11635, EC 1.1.98.6). Catalysed by ribonucleoside-triphosphate reductase (formate): nrdD (GBS222_1692).
* Cytidine => CMP. ATP + Cytidine <=> ADP + CMP (R00513, EC 2.7.1.48). Catalysed by uridine kinase: udk.
* Cytidine => CMP. UTP + Cytidine <=> UDP + CMP (R00516). Catalysed by uridine kinase: udk.
* CMP <=> CDP. ATP + CMP <=> ADP + CDP (R00512, EC 2.7.4.25). Catalysed by CMP/dCMP kinase: cmk (GBS222_1138).
* dCMP => dUMP. dCMP + H2O <=> dUMP + Ammonia (R01663, EC 3.5.4.12). Catalysed by dCMP deaminase: GBS222_1426.
* dCMP <=> dCDP. ATP + dCMP <=> ADP + dCDP (R01665, EC 2.7.4.25). Catalysed by CMP/dCMP kinase: cmk.
* 2'-Deoxy-5-hydroxymethylcytidine-5'-diphosphate => 2'-Deoxy-5-hydroxymethylcytidine-5'-triphosphate. 2'-Deoxy-5-hydroxymethylcytidine-5'-diphosphate + ATP <=> 2'-Deoxy-5-hydroxymethylcytidine-5'-triphosphate + ADP (R00139, EC 2.7.4.6). Catalysed by nucleoside-diphosphate kinase: ndk.
* Cytidine => CMP. GTP + Cytidine <=> GDP + CMP (R00517, EC 2.7.1.48). Catalysed by uridine kinase: udk.
* Cytidine => CMP. dATP + Cytidine <=> dADP + CMP (R01548). Catalysed by uridine kinase: udk.
* Cytidine => CMP. dGTP + Cytidine <=> dGDP + CMP (R02091). Catalysed by uridine kinase: udk.
* Cytidine => CMP. dCTP + Cytidine <=> dCDP + CMP (R02371). Catalysed by uridine kinase: udk.
* Cytidine => CMP. dUTP + Cytidine <=> dUDP + CMP (R02372). Catalysed by uridine kinase: udk.
* CTP => dCTP. CTP + Formate <=> dCTP + CO2 + H2O (R11636, EC 1.1.98.6). Catalysed by ribonucleoside-triphosphate reductase (formate): nrdD.

Compounds on the reference map, across all species:
UDP; DNA; RNA; CMP; CTP; L-Glutamine; UTP; Urea; beta-Alanine; UMP; Uracil; CDP; 5-Phospho-alpha-D-ribose 1-diphosphate; Carbamoyl phosphate; Thymine; Thymidine; 3-Oxopropanoate; dCMP; Orotate; Uridine; (S)-Dihydroorotate; dTDP; dTMP; dUMP; Cytosine; Malonate; 5,6-Dihydrouracil; N-Carbamoyl-L-aspartate; dCTP; dTTP; dUTP; Cytidine; Deoxyuridine; 2-Deoxy-D-ribose 1-phosphate; dCDP; Barbiturate; Deoxycytidine; 3',5'-Cyclic CMP; 3-Hydroxypropanoate; Orotidine 5'-phosphate; Pseudouridine 5'-phosphate; (R)-3-Amino-2-methylpropanoate; dUDP; 3'-UMP; Carbamate; Pseudouridine; Methylmalonate; 2',3'-Cyclic CMP; 2',3'-Cyclic UMP; 5-Methylcytosine; 3-Ureidopropionate; 5-Hydroxymethyldeoxycytidylate; 5-Methylbarbiturate; 3'-CMP; P1,P4-Bis(5'-uridyl) tetraphosphate; 2'-Deoxy-5-hydroxymethylcytidine-5'-diphosphate; 2'-Deoxy-5-hydroxymethylcytidine-5'-triphosphate; 3-Oxo-3-ureidopropanoate; (Z)-3-Ureidoacrylate peracid; (Z)-3-Peroxyaminoacrylate; Aminoacrylate; Ureidoacrylate; 3-Oxo-3-ureidoisobutyrate; (R)-5,6-Dihydrothymine; (R)-3-Ureidoisobutyrate; 3',5'-Cyclic UMP

Modules complete in this genome:
* Pyrimidine ribonucleotide biosynthesis, UMP => UDP/UTP,CDP/CTP (M00052)
* Deoxyribonucleotide biosynthesis, ADP/GDP/CDP/UDP => dATP/dGTP/dCTP/dUTP (M00053)
* Pyrimidine deoxyribonucleotide biosynthesis, UDP => dTTP (M00938)

Related pathways:
* Pentose phosphate pathway; Arginine biosynthesis; Alanine, aspartate and glutamate metabolism; Valine, leucine and isoleucine degradation
